Methane metabolism in Aeromonas veronii (strain B565)
Subsystem of Path2Models BMID000000140657, a genome-scale metabolic model of Aeromonas veronii (strain B565). It holds 30 reactions and 69 genes.
The model assigns no subsystems; reactions are grouped by the KEGG pathway of their KEGG reaction, so a group may be only a fragment of its pathway. Arrows are two-way because the pipeline did not curate directions.

reaction | equation | compartment | EC | gene rule | PMID
MNXR2184_i: D-fructose-1,6-bisphosphate D-glyceraldehyde-3-phosphate-lyase (glycerone-phosphate-forming) | D-fructofuranose 1,6-bisphosphate(4-) ⇌ D-glyceraldehyde 3-phosphate + glycerone phosphate | intracellular | 4.1.2.13 | B565_0761 or MetaCyc_GHKF_793_MONOMER | -
MNXR1537_i: ATP:glycerone phosphotransferase | H(+) + ADP + glycerone phosphate ⇌ ATP + glycerone | intracellular | 2.7.1.29 | B565_0418 or B565_0419 or MetaCyc_GHKF_438_MONOMER | -
MNXR39694_i: ATP:D-fructose-6-phosphate 1-phosphotransferase | H(+) + D-fructofuranose 1,6-bisphosphate(4-) + ADP ⇌ ATP + beta-D-fructofuranose 6-phosphate(2-) | intracellular | 2.7.1.11 | B565_1833 or B565_0273 or B565_2227 or MetaCyc_GHKF_1903_MONOMER | -
MNXR39683_i: D-Fructose-1,6-bisphosphate 1-phosphohydrolase | H2O + D-fructofuranose 1,6-bisphosphate(4-) ⇌ beta-D-fructofuranose 6-phosphate(2-) + phosphate | intracellular | 3.1.3.11 | B565_0273 or B565_2227 or B565_1833 or MetaCyc_GHKF_288_MONOMER or MetaCyc_GHKF_2300_MONOMER | -
MNXR32268_i: 3-Phosphoserine:2-oxoglutarate aminotransferase | 2-oxoglutarate + O-phospho-L-serine ⇌ 3-phospho-hydroxypyruvate + L-glutamate | intracellular | 2.6.1.52 | B565_2253 or MetaCyc_GHKF_2327_MONOMER | -
MNXR4184_i: 3-Phospho-D-glycerate:NAD+ 2-oxidoreductase | H(+) + NADH(2-) + 3-phospho-hydroxypyruvate ⇌ 3-phospho-D-glycerate + NAD(+) | intracellular | 1.1.1.95 | B565_1406 or B565_3247 or MetaCyc_GHKF_1461_MONOMER | -
MNXR4195_i: 2-Phospho-D-glycerate 2,3-phosphomutase | 3-phospho-D-glycerate ⇌ 2-phospho-D-glycerate | intracellular | 5.4.2.1, 5.4.2.4 | B565_0167 or B565_1243 or B565_2023 or MetaCyc_GHKF_176_MONOMER or MetaCyc_GHKF_1296_MONOMER or MetaCyc_GHKF_2093_MONOMER | -
MNXR1898_i: 2-phospho-D-glycerate hydro-lyase (phosphoenolpyruvate-forming) | H2O + phosphoenolpyruvate ⇌ 2-phospho-D-glycerate | intracellular | 4.2.1.11 | B565_0690 or MetaCyc_GHKF_718_MONOMER | -
MNXR2757_i: ATP:(R)-glycerate 2-phosphotransferase | H(+) + 2-phospho-D-glycerate + ADP ⇌ D-glycerate + ATP | intracellular | 2.7.1.165, 2.7.1.31 | MetaCyc_GHKF_3622_MONOMER | -
MNXR3464_i: (S)-malate:NAD+ oxidoreductase | H(+) + NADH(2-) + oxaloacetate ⇌ NAD(+) + (S)-malate | intracellular | 1.1.1.299, 1.1.1.37, 1.1.1.38 | B565_3497 | -
MNXR9750_i: (S)-Malate:CoA ligase (ADP-forming) | CoA + ATP + (S)-malate ⇌ (S)-malyl-CoA + ADP + phosphate | intracellular | 6.2.1.9 | MetaCyc_GHKF_1739_MONOMER | -
MNXR7109_i: (3S)-3-carboxy-3-hydroxypropanoyl-CoA glyoxylate-lyase (acetyl-CoA-forming) | acetyl-CoA(4-) + glyoxylate ⇌ (S)-malyl-CoA | intracellular | 4.1.3.24 | - | -
MNXR2200_i: Formate:NAD+ oxidoreductase | formate + NAD(+) ⇌ NADH(2-) + CO(2) | intracellular | 1.2.1.2 | B565_1077 or B565_1078 or B565_1079 or B565_1186 or MetaCyc_GHKF_1129_MONOMER or MetaCyc_GHKF_1130_MONOMER or MetaCyc_GHKF_1131_MONOMER or MetaCyc_GHKF_1239_MONOMER | -
MNXR4381_i: phosphate:oxaloacetate carboxy-lyase (adding phosphate;phosphoenolpyruvate-forming) | H(+) + oxaloacetate + phosphate ⇌ CO(2) + H2O + phosphoenolpyruvate | intracellular | 4.1.1.31 | B565_0391 or B565_0405 | -
MNXR56605_i: pyruvate:ferredoxin 2-oxidoreductase (CoA-acetylating) | H(+) + CO(2) + reduced ferredoxin + acetyl-CoA(4-) ⇌ CoA + oxidized ferredoxin + pyruvate | intracellular | 1.2.7.-, 1.2.7.1 | B565_0364 or B565_0365 or B565_0366 or B565_1142 or B565_1647 or B565_2620 or B565_2629 or B565_2630 or B565_2631 or B565_0986 or B565_2688 | -
MNXR4414_i: ATP:pyruvate,water phosphotransferase | H2O + pyruvate + ATP ⇌ 2 H(+) + AMP + phosphoenolpyruvate + phosphate | intracellular | 2.7.9.2 | B565_1486 or B565_1094 or B565_2872 or MetaCyc_GHKF_1543_MONOMER | -
MNXR6148_i: formate:NADP+ oxidoreductase | formate + NADP(+) ⇌ CO(2) + NADPH | intracellular | 1.2.1.2, 1.2.1.43 | B565_1077 or B565_1078 or B565_1079 or B565_1186 or MetaCyc_GHKF_1129_MONOMER or MetaCyc_GHKF_1130_MONOMER or MetaCyc_GHKF_1131_MONOMER | -
MNXR2062_i: S-(hydroxymethyl)glutathione dehydrogenase | H(+) + NADH(2-) + S-formylglutathionate(1-) ⇌ S-(hydroxymethyl)glutathione(1-) + NAD(+) | intracellular | 1.-.-.-, 1.1.1.284 | B565_3859 | -
MNXR2064_i: S-(hydroxymethyl)glutathione synthase | formaldehyde + glutathione ⇌ S-(hydroxymethyl)glutathione(1-) | intracellular | 4.4.1.22 | - | -
MNXR640_i: methanol:NAD+ oxidoreductase | H(+) + NADH(2-) + formaldehyde ⇌ methanol + NAD(+) | intracellular | 1.1.1.244 | B565_0243 or B565_0254 | -
MNXR10335_i: Methanol:oxygen oxidereductase | hydrogen peroxide + formaldehyde ⇌ methanol + dioxygen | intracellular | 1.1.3.13 | B565_0243 or B565_0254 | -
MNXR14745_i: methanol:ferricytochrome-c oxidoreductase | 2 H(+) + 2 ferrocytochrome c + formaldehyde ⇌ methanol + 2 ferricytochrome c | intracellular | 1.1.2.7 | B565_0243 or B565_0254 | -
MNXR4486_i: O-phospho-L-serine phosphohydrolase | H2O + O-phospho-L-serine ⇌ L-serine + phosphate | intracellular | 3.1.3.2, 3.1.3.26, 3.1.3.3, 3.1.3.8 | B565_3448 or MetaCyc_GHKF_3547_MONOMER | -
MNXR2619_i: 5,10-Methylenetetrahydrofolate:glycine hydroxymethyltransferase | (6R)-5,10-methylenetetrahydrofolate + H2O + glycine ⇌ L-serine + (6S)-5,6,7,8-tetrahydrofolate | intracellular | 2.1.2.1 | B565_3225 or B565_1477 or MetaCyc_GHKF_3316_MONOMER | -
MNXR18595_i: 5,10-methylenetetrahydromethanopterin:glycine hydroxymethyltransferase | H2O + glycine + 5,10-methylenetetrahydromethanopterin(3-) ⇌ L-serine + 5,6,7,8-tetrahydromethanopterin(3-) | intracellular | 2.1.2.-, 2.1.2.1 | B565_3225 | -
MNXR5465_i: L-Serine:glyoxylate aminotransferase | L-serine + glyoxylate ⇌ glycine + 3-hydroxypyruvate | intracellular | 2.6.1.45 | B565_3225 | -
MNXR4502_i: acetyl-CoA:phosphate acetyltransferase | CoA + acetyl phosphate(2-) ⇌ acetyl-CoA(4-) + phosphate | intracellular | 2.3.1.8 | B565_3348 or MetaCyc_GHKF_3442_MONOMER | -
MNXR453_i: Acetate:CoA ligase (AMP-forming) | diphosphate(3-) + AMP + acetyl-CoA(4-) ⇌ CoA + acetate + ATP | intracellular | 6.2.1.1 | B565_3237 or MetaCyc_GHKF_3328_MONOMER | -
MNXR390_i: ATP:acetate phosphotransferase | acetyl phosphate(2-) + ADP ⇌ acetate + ATP | intracellular | 2.7.2.1, 2.7.2.15 | B565_0712 or B565_3347 or MetaCyc_GHKF_1193_MONOMER or MetaCyc_GHKF_3441_MONOMER | -
MNXR4826_i: S-Formylglutathione hydrolase | H2O + S-formylglutathionate(1-) ⇌ H(+) + formate + glutathione | intracellular | 3.1.2.12 | B565_3860 | -

Genes: B565_0761, MetaCyc_GHKF_793_MONOMER, B565_0690, MetaCyc_GHKF_718_MONOMER, B565_0167, B565_1243, B565_2023, MetaCyc_GHKF_176_MONOMER, MetaCyc_GHKF_1296_MONOMER, MetaCyc_GHKF_2093_MONOMER, B565_1833, B565_0273, B565_2227, MetaCyc_GHKF_1903_MONOMER, MetaCyc_GHKF_288_MONOMER, MetaCyc_GHKF_2300_MONOMER, B565_3237, MetaCyc_GHKF_3328_MONOMER, B565_3497, B565_1406, B565_3247, MetaCyc_GHKF_1461_MONOMER, B565_2253, MetaCyc_GHKF_2327_MONOMER, B565_3448, MetaCyc_GHKF_3547_MONOMER, B565_3225, B565_1477, MetaCyc_GHKF_3316_MONOMER, B565_3348, MetaCyc_GHKF_3442_MONOMER, B565_0712, B565_3347, MetaCyc_GHKF_1193_MONOMER, MetaCyc_GHKF_3441_MONOMER, B565_0418, B565_0419, MetaCyc_GHKF_438_MONOMER, B565_0391, B565_0405, B565_1486, B565_1094, B565_2872, MetaCyc_GHKF_1543_MONOMER, B565_1077, B565_1078, B565_1079, B565_1186, MetaCyc_GHKF_1129_MONOMER, MetaCyc_GHKF_1130_MONOMER, MetaCyc_GHKF_1131_MONOMER, MetaCyc_GHKF_1239_MONOMER, B565_3860, B565_3859, B565_0243, B565_0254, B565_0364, B565_0365, B565_0366, B565_1142, B565_1647, B565_2620, B565_2629, B565_2630, B565_2631, B565_0986, B565_2688, MetaCyc_GHKF_1739_MONOMER, MetaCyc_GHKF_3622_MONOMER